# Cardiolipin Biosynthesis CL(20:2(11Z,14Z)/16:1(9Z)/20:3(11Z,14Z,17Z)/20:3(11Z,14Z,17Z)) (SMP0220926)

Organism: Homo sapiens
Category: Metabolite Pathway / Metabolic

## Description
Cardiolipin (CL) is an important component of the inner mitochondrial membrane where it constitutes about 20% of the total lipid composition. It is essential for the optimal function of numerous enzymes that are involved in mitochondrial energy metabolism (Wikipedia). Cardiolipin biosynthesis occurs mainly in the mitochondria, but there also exists an alternative synthesis route for CDP-diacylglycerol that takes place in the endoplasmic reticulum. This second route may supplement this pathway. All membrane-localized enzymes are coloured dark green in the image. First, dihydroxyacetone phosphate (or glycerone phosphate) from glycolysis is used by the cytosolic enzyme glycerol-3-phosphate dehydrogenase [NAD(+)] to synthesize sn-glycerol 3-phosphate. Second, the mitochondrial outer membrane enzyme glycerol-3-phosphate acyltransferase esterifies an acyl-group to the sn-1 position of sn-glycerol 3-phosphate to form 1-acyl-sn-glycerol 3-phosphate (lysophosphatidic acid or LPA). Third, the enzyme 1-acyl-sn-glycerol-3-phosphate acyltransferase converts LPA into phosphatidic acid (PA or 1,2-diacyl-sn-glycerol 3-phosphate) by esterifying an acyl-group to the sn-2 position of the glycerol backbone. PA is then transferred to the inner mitochondrial membrane to continue cardiolipin synthesis. Fourth, magnesium-dependent phosphatidate cytidylyltransferase catalyzes the conversion of PA into CDP-diacylglycerol. Fifth, CDP-diacylglycerol--glycerol-3-phosphate 3-phosphatidyltransferase synthesizes phosphatidylglycerophosphate (PGP). Sixth, phosphatidylglycerophosphatase and protein-tyrosine phosphatase dephosphorylates PGP to form phosphatidylglycerol (PG). Last, cardiolipin synthase catalyzes the synthesis of cardiolipin by transferring a phosphatidyl group from a second CDP-diacylglycerol to PG. It requires a divalent metal cation cofactor.

## Reactions among these elements
1. Dihydroxyacetone phosphate + NADH => Glycerol 3-phosphate + NAD; catalyst: Glycerol-3-phosphate dehydrogenase [NAD(+)], cytoplasmic (GPD1)
2. Eicosadienoyl-CoA + Glycerol 3-phosphate => Coenzyme A + LysoPA(20:2(11Z,14Z)/0:0); catalyst: Glycerol-3-phosphate acyltransferase (GPAM)

## Proteins
Glycerol-3-phosphate dehydrogenase [NAD(+)], cytoplasmic (GPD1, P21695); 1-Acyl-sn-glycerol-3-phosphate acyltransferase epsilon (AGPAT5, Q9NUQ2); Phosphatidate cytidylyltransferase 2 (CDS2, O95674); CDP-diacylglycerol--glycerol-3-phosphate 3-phosphatidyltransferase, mitochondrial (PGS1, Q32NB8); Phosphatidylglycerophosphatase and protein-tyrosine phosphatase 1 (PTPMT1, Q8WUK0); Cardiolipin synthase (CRLS1, Q9UJA2); Glycerol-3-phosphate acyltransferase

## Genes in the diagram
GPAM

## Metabolites
Coenzyme A; Cytidine monophosphate; Cytidine triphosphate; Dihydroxyacetone phosphate; Eicosadienoyl-CoA; Glycerol 3-phosphate; Hydrogen Ion; LysoPA(20:2(11Z,14Z)/0:0); NAD; NADH; PA(20:2(11Z,14Z)/16:1(9Z)); Palmitoleyl-CoA; PG(16:0/16:0); Phosphate; Pyrophosphate; Water

## References
PMID 16678169, PMID 21173190, PMID 22409430, PMID 18238778, PMID 24549054, PMID 7772607, PMID 14702039, PMID 17974005